One subsystem of AGORA2 Salmonella enterica subsp enterica serovar Typhimurium str STm12, a genome-scale metabolic model of Salmonella enterica subsp enterica serovar Typhimurium str STm12, version 2.01: 20 reactions and 30 genes.

1. 3-deoxy-D-arabino-heptulosonate 7-phosphate synthetase, EC 4.1.2.15
   D-Erythrose 4-phosphate + H2O + Phosphoenolpyruvate => 2-Dehydro-3-deoxy-D-arabino-heptonate 7-phosphate + phosphate  (cytosol)
   Genes: unknown gene and (B580_RS39655 or B580_RS51830 or B580_RS30070) and unknown gene
   MetaNetX MNXR1486

2. 3-dehydroquinate synthase, EC 4.2.3.4
   2-Dehydro-3-deoxy-D-arabino-heptonate 7-phosphate => 3-Dehydroquinate + phosphate  (cytosol)
   Genes: B580_RS44000 or WP_000439828.1
   MetaNetX MNXR1594

3. 3-dehydroquinate dehydratase, irreversible, EC 4.2.1.10
   3-Dehydroquinate => 3-Dehydroshikimate + H2O  (cytosol)
   Genes: B580_RS51885
   MetaNetX MNXR55233

4. shikimate dehydrogenase, EC 1.1.1.25
   3-Dehydroshikimate + H+ + NADPH <=> NADP+ + Shikimate  (cytosol)
   Genes: B580_RS36390 or B580_RS51890 or WP_000166709.1 or B580_RS49290 or WP_000451193.1 or WP_000383490.1
   MetaNetX MNXR55917

5. shikimate:NAD+ 3-oxidoreductase
   NAD+ + Shikimate <=> 3-Dehydroshikimate + H+ + NADH  (cytosol)
   Genes: WP_000383490.1

6. shikimate kinase, EC 2.7.1.71
   ATP + Shikimate => ADP + H+ + Shikimate 5-phosphate  (cytosol)
   Genes: 1218152.3.3602_1.peg or 1218152.3.420_3.peg
   MetaNetX MNXR4842

7. 3-phosphoshikimate 1-carboxyvinyltransferase, EC 2.5.1.19
   Phosphoenolpyruvate + Shikimate 5-phosphate <=> 5-O-(1-Carboxyvinyl)-3-phosphoshikimate + phosphate  (cytosol)
   Genes: 1218152.3.1512_6.peg
   MetaNetX MNXR4464

8. chorismate synthase, EC 4.2.3.5
   5-O-(1-Carboxyvinyl)-3-phosphoshikimate => chorismate + phosphate  (cytosol)
   Genes: 1218152.3.2518.peg
   MetaNetX MNXR1160

9. chorismate mutase, EC 5.4.99.5
   chorismate => Prephenate  (cytosol)
   Genes: 1218152.3.4963_10_23.peg or 1218152.3.4965_10_13.peg
   MetaNetX MNXR1159

10. L-arogenate aminotransferase
   L-Arogenate + 2-Oxoglutarate <=> L-glutamate + Prephenate  (cytosol)
   Genes: B580_RS34470 or WP_000581214.1

11. Phenylalanine Transaminase, EC 2.6.1.1, 2.6.1.42, 2.6.1.5, 2.6.1.57, 2.6.1.58, 2.6.1.9
   2-Oxoglutarate + L-phenylalanine <=> L-glutamate + keto-phenylpyruvate  (cytosol)
   Genes: 1218152.3.1491_21.peg or 1218152.3.2193_20.peg or 1218152.3.4384_16.peg
   Rhea 25155; KEGG R00694; MetaNetX MNXR102631

12. L-arogenate:2-oxoglutarate aminotransferase, EC 2.6.1.57
   L-Arogenate + Oxaloacetate <=> L-aspartate + Prephenate  (cytosol)
   Genes: 1218152.3.1491_21.peg or 1218152.3.2193_20.peg or 1218152.3.4384_16.peg
   MetaNetX MNXR8691

13. prephenate dehydratase, EC 4.2.1.51
   H+ + Prephenate => CO2 + H2O + keto-phenylpyruvate  (cytosol)
   Genes: 1218152.3.4965_10_13.peg
   MetaNetX MNXR4404

14. L-quinate:NADP+ 3-oxidoreductase
   NADP+ + Quinate <=> 3-Dehydroquinate + H+ + NADPH  (cytosol)
   Genes: WP_000383490.1

15. Quinate:NAD+ 5-oxidoreductase
   NAD+ + Quinate <=> 3-Dehydroquinate + H+ + NADH  (cytosol)
   Genes: WP_000383490.1

16. 2-hydroxy-6-ketonona-2,4-dienedioic acid hydrolase, EC 3.7.1.-
   H2O + 2-Hydroxy-6-oxonona-2,4-diene-1,9-dioate => H+ + 2-Oxopent-4-enoate + Succinate  (cytosol)
   Genes: B580_RS31725 or WP_001098914.1
   MetaNetX MNXR71753

17. 2-hydroxy-6-ketononotrienedioate hydrolase, EC 3.7.1.14
   H2O + 2-hydroxy-6-ketononatrienedioate => Fumarate + H+ + 2-Oxopent-4-enoate  (cytosol)
   Genes: B580_RS31725 or WP_001098914.1
   MetaNetX MNXR79300

18. L-Phenylalanine Carboxy-Lyase, EC 4.1.1.28, 4.1.1.53
   H+ + L-phenylalanine => CO2 + 2-phenylethanamine  (cytosol)
   Genes: WP_001005548.1 or B580_RS47145
   Rhea 19720; KEGG R00699; MetaNetX MNXR102650

19. Phenethylamine Oxidase, EC 1.4.3.21, 1.4.3.4, 1.4.3.6
   H2O + O2 + 2-phenylethanamine => Hydrogen peroxide + Ammonium + phenylacetaldehyde  (cytosol)
   Genes: WP_001094307.1
   Rhea 25268; KEGG R02613; MetaNetX MNXR102461

20. L-Phenylalanine ammonia-lyase
   L-phenylalanine <=> trans-Cinnamate + Ammonium  (cytosol)
   Genes: B580_RS46145 or WP_001095227.1

Genes: 1218152.3.4963_10_23.peg, 1218152.3.4965_10_13.peg, 1218152.3.2518.peg, B580_RS39655, B580_RS51830, B580_RS30070, B580_RS44000, WP_000439828.1, B580_RS51885, B580_RS31725, WP_001098914.1, B580_RS34470, WP_000581214.1, 1218152.3.1491_21.peg, 1218152.3.2193_20.peg, 1218152.3.4384_16.peg, WP_001094307.1, WP_001005548.1, B580_RS47145, 1218152.3.1512_6.peg, B580_RS46145, WP_001095227.1, WP_000383490.1, B580_RS36390, B580_RS51890, WP_000166709.1, B580_RS49290, WP_000451193.1, 1218152.3.3602_1.peg, 1218152.3.420_3.peg

Subsystem: Phenylalanine metabolism